blankName (saracardoso/Metabolic_Models): Transport reactions (part 17 of 20)
Organism: Homo sapiens
4034 reactions and 586 genes.

- 5,15-DiHETE [cytosol] + ATP [cytosol] + H2O [cytosol] -> ADP [cytosol] + H+ [cytosol] + Pi [cytosol] + 5,15-DiHETE [extracellular]. Transport (ATP-Dependent) into Extracellular Space (EC 3.6.3.44), encoded by ABCC1 or ABCC4. PMID 18353444, 23945567.
- 15-deoxy-prostaglandin J2 [cytosol] + ATP [cytosol] + H2O [cytosol] -> ADP [cytosol] + H+ [cytosol] + Pi [cytosol] + 15-deoxy-prostaglandin J2 [extracellular]. Transport (ATP-Dependent) into Extracellular Space, encoded by ABCC1 or ABCC4. PMID 12835412, 18353444. Closed in the default model.
- 11-dehydro-thromboxane B2 [cytosol] + ATP [cytosol] + H2O [cytosol] -> ADP [cytosol] + H+ [cytosol] + Pi [cytosol] + 11-dehydro-thromboxane B2 [extracellular]. Transport (ATP-Dependent) into Extracellular Space (EC 3.6.3.44), encoded by ABCC1 or ABCC4. PMID 12835412, 18353444.
- quinonoid dihydrobiopterin [extracellular] <-> quinonoid dihydrobiopterin [cytosol]. Transport by Ent1/Ent2 into Extracellular Space, encoded by SLC29A1 or SLC29A2. PMID 20956085.
- ATP [cytosol] + H2O [cytosol] + sphingosine-1-phosphate [cytosol] -> ADP [cytosol] + H+ [cytosol] + Pi [cytosol] + sphingosine-1-phosphate [extracellular]. Export Mediated by ATP Binding Cassette (ABC) Transporters (EC 3.6.3.44), encoded by ABCC1 or ABCA1. Closed in the default model.
- 1,3-diaminopropane [cytosol] <-> 1,3-diaminopropane [extracellular]. Facilitated Diffusion Through Uniport Octs Transporters into Extracellular Space, encoded by SLC22A2 or SLC22A3 or SLC22A1. PMID 23458604, 21128598.
- 3,4-dihydroxyphenylacetate [cytosol] <-> 3,4-dihydroxyphenylacetate [extracellular]. (3, 4-Dihydroxyphenyl)Acetate (Dopac) Transport, Cytosol, encoded by SLC22A8 or SLC22A6. PMID 14737013.
- 3,4-dihydroxymandelate [cytosol] <-> 3,4-dihydroxymandelate [extracellular]. 3, 4-Dihydroxymandelate Transport, Cytosol, encoded by SLC22A8 or SLC22A6. PMID 14737013.
- 5-methoxytryptophol [cytosol] <-> 5-methoxytryptophol [extracellular]. 5-Methoxytryptophol Transport, Cytosol, encoded by SLC22A8 or SLC22A6. PMID 14737013.
- isobutyrylglycine [mitochondria] -> isobutyrylglycine [cytosol]. Transport of Isobutyrylglycine into Cytosol, no gene assigned. PMID 20836999. Closed in the default model.
- isobutyrylglycine [cytosol] -> isobutyrylglycine [extracellular]. Transport of Isobutyrylglycine into Extracellular Space (EC 3.1.2.2), no gene assigned. PMID 20836999. Closed in the default model.
- N-acetyl-L-cysteine [mitochondria] <-> N-acetyl-L-cysteine [cytosol]. Transport of N-Acetyl-L-Cysteine into Cytosol, no gene assigned.
- N-acetyl-L-cysteine [cytosol] <-> N-acetyl-L-cysteine [extracellular]. Transport of N-Acetyl-L-Cysteine into Extracellular Space, no gene assigned.
- 4-coumarate [mitochondria] -> 4-coumarate [cytosol]. Transport of Trans-4-Coumarate, Mitochondrial, no gene assigned. Closed in the default model.
- 4-hydroxybenzoate [cytosol] -> 4-hydroxybenzoate [extracellular]. Transport of 4-Hydroxybenzoate, Extracellular Space, no gene assigned.
- succinate semialdehyde [mitochondria] -> succinate semialdehyde [cytosol]. Transport of Succinic Semialdehyde, Mitochondrial, no gene assigned. Closed in the default model.
- succinate semialdehyde [cytosol] -> succinate semialdehyde [extracellular]. Transport of Succinic Semialdehyde, Extracellular Space (EC 3.1.2.2), no gene assigned. Closed in the default model.
- 15(R)-HEPE [endoplasmic reticulum] + ATP [endoplasmic reticulum] + H2O [endoplasmic reticulum] -> 15(R)-HEPE [cytosol] + ADP [endoplasmic reticulum] + H+ [endoplasmic reticulum] + Pi [endoplasmic reticulum]. Transport of 15(R)-HEPE, Endoplasmatic Reticulum, Active Transport, no gene assigned. PMID 24653705, 9831619, 5555776, 23104810. Closed in the default model.
- 15(R)-HEPE [cytosol] + ATP [cytosol] + H2O [cytosol] -> ADP [cytosol] + H+ [cytosol] + Pi [cytosol] + 15(R)-HEPE [extracellular]. Transport of 15(R)-HEPE, Extracellular Space, Active Transport (EC 3.1.2.2), no gene assigned. PMID 24653705, 9831619, 5555776, 23104810.
- ecgonine-methyl ester [endoplasmic reticulum] <-> ecgonine-methyl ester [cytosol]. Transport of Succinic Semialdehyde, Mitochondrial, no gene assigned.
- ecgonine-methyl ester [cytosol] <-> ecgonine-methyl ester [extracellular]. Transport of Succinic Semialdehyde, Extracellular Space, no gene assigned.
- 12-hydroxy-arachidonate [endoplasmic reticulum] + ATP [endoplasmic reticulum] + H2O [endoplasmic reticulum] -> ADP [endoplasmic reticulum] + H+ [endoplasmic reticulum] + Pi [endoplasmic reticulum] + 12-hydroxy-arachidonate [cytosol]. Transport of 12 Hydroxy Arachidonic Acid, Endoplasmatic Reticulum, Active Transport, no gene assigned. PMID 9831619, 5555776, 23104810.
- ATP [cytosol] + H2O [cytosol] + 12-hydroxy-arachidonate [cytosol] -> ADP [cytosol] + H+ [cytosol] + Pi [cytosol] + 12-hydroxy-arachidonate [extracellular]. Transport of 12 Hydroxy Arachidonic Acid, Extracellular Space, Active Transport, no gene assigned. PMID 9831619, 5555776, 23104810.
- 18-hydroxy-arachidonate [endoplasmic reticulum] + ATP [endoplasmic reticulum] + H2O [endoplasmic reticulum] -> ADP [endoplasmic reticulum] + H+ [endoplasmic reticulum] + Pi [endoplasmic reticulum] + 18-hydroxy-arachidonate [cytosol]. Transport of 18 Hydroxy Arachidonic Acid, Endoplasmatic Reticulum, Active Transport, no gene assigned. PMID 9831619, 5555776, 23104810.
- ATP [cytosol] + H2O [cytosol] + 18-hydroxy-arachidonate [cytosol] -> ADP [cytosol] + H+ [cytosol] + Pi [cytosol] + 18-hydroxy-arachidonate [extracellular]. Transport of 18 Hydroxy Arachidonic Acid, Extracellular Space, Active Transport, no gene assigned. PMID 9831619, 5555776, 23104810.
- squalene [endoplasmic reticulum] -> squalene [cytosol]. Transport of Squalene, Endoplasmatic Reticulum, within Chylomicron, no gene assigned. PMID 10998465. Closed in the default model.
- squalene [cytosol] -> squalene [extracellular]. Transport of Squalene, Extracellular Space, within Chylomicron, no gene assigned. PMID 10998465.
- 5-guanidino-2-oxopentanoate [peroxisome] <-> 5-guanidino-2-oxopentanoate [cytosol]. Transport of 5-Guanidino-2-Oxopentanoic Acid, Peroxisomal, no gene assigned.
- 5-guanidino-2-oxopentanoate [cytosol] <-> 5-guanidino-2-oxopentanoate [extracellular]. Transport of 5-Guanidino-2-Oxopentanoic Acid, Extracellular, no gene assigned.
- ATP [cytosol] + dehydroepiandrosterone [cytosol] + H2O [cytosol] -> ADP [cytosol] + H+ [cytosol] + Pi [cytosol] + dehydroepiandrosterone [extracellular]. Transport of 3Beta-Hydroxyandrost-5-En-17-One, no gene assigned. PMID 15448171.
- 16alpha-hydroxydehydroepiandrosterone [endoplasmic reticulum] + ATP [cytosol] + H2O [cytosol] -> ADP [cytosol] + H+ [cytosol] + Pi [cytosol] + 16alpha-hydroxydehydroepiandrosterone [cytosol]. Transport of 16Alpha-Hydroxydehydroepiandrosterone, Endoplasmatic Reticulum, no gene assigned. PMID 15290871. Closed in the default model.
- ATP [cytosol] + H2O [cytosol] + 16alpha-hydroxydehydroepiandrosterone [cytosol] -> ADP [cytosol] + H+ [cytosol] + Pi [cytosol] + 16alpha-hydroxydehydroepiandrosterone [extracellular]. Transport of 16Alpha-Hydroxydehydroepiandrosterone, Extracellular, encoded by ABCB1. PMID 15290871. Closed in the default model.
- 5alpha-androstane-3,17-dione [endoplasmic reticulum] + ATP [cytosol] + H2O [cytosol] -> 5alpha-androstane-3,17-dione [cytosol] + ADP [cytosol] + H+ [cytosol] + Pi [cytosol]. Transport of 5Alpha-Androstane-3, 17-Dione, Endoplasmatic Reticulum, no gene assigned. PMID 15290871.
- 5alpha-androstane-3,17-dione [cytosol] + ATP [cytosol] + H2O [cytosol] -> ADP [cytosol] + H+ [cytosol] + Pi [cytosol] + 5alpha-androstane-3,17-dione [extracellular]. Transport of 5Alpha-Androstane-3, 17-Dione, Extracellular, encoded by ABCB1. PMID 15290871.
- ATP [cytosol] + estrone [cytosol] + H2O [cytosol] -> ADP [cytosol] + H+ [cytosol] + Pi [cytosol] + estrone [extracellular]. Transport of Estrone, Extracellular, no gene assigned. PMID 15290871, 11105986.
- 2-hydroxyestrone [cytosol] + ATP [cytosol] + H2O [cytosol] -> ADP [cytosol] + H+ [cytosol] + Pi [cytosol] + 2-hydroxyestrone [extracellular]. Transport of 2-Hydroxyestrone, Extracellular, no gene assigned. PMID 15290871, 11105986.
- cholesterol-ester-palm [endoplasmic reticulum] -> cholesterol-ester-palm [cytosol]. Transport of Cholesterol-Ester-Palm, Endoplasmatic Reticulum, within Lipoproteins, no gene assigned. PMID 10998465. Closed in the default model.
- cholesterol-ester-palm [cytosol] -> cholesterol-ester-palm [extracellular]. Transport of Cholesterol-Ester-Palm, Extracellular Space, within Lipoproteins, no gene assigned. PMID 10998465. Closed in the default model.
- 24-hydroxycholesterol [endoplasmic reticulum] -> 24-hydroxycholesterol [cytosol]. Transport of (24S)-24-Hydroxycholesterol, Endoplasmatic Reticulum, within Lipoproteins, no gene assigned. PMID 10998465.
- 24-hydroxycholesterol [cytosol] -> 24-hydroxycholesterol [extracellular]. Transport of (24S)-24-Hydroxycholesterol, Extracellular Space, within Lipoproteins, no gene assigned. PMID 10998465.
- 25-hydroxycholesterol [endoplasmic reticulum] -> 25-hydroxycholesterol [cytosol]. Transport of 25-Hydroxycholesterol, Endoplasmatic Reticulum, within Lipoproteins, no gene assigned. PMID 10998465.
- 25-hydroxycholesterol [cytosol] -> 25-hydroxycholesterol [extracellular]. Transport of 25-Hydroxycholesterol, Extracellular Space, within Lipoproteins, no gene assigned. PMID 10998465.
- desmosterol [endoplasmic reticulum] -> desmosterol [cytosol]. Transport of Desmosterol, Endoplasmatic Reticulum, within Lipoproteins, no gene assigned. PMID 10998465. Closed in the default model.
- desmosterol [cytosol] -> desmosterol [extracellular]. Transport of Desmosterol, Extracellular Space, within Lipoproteins, no gene assigned. PMID 10998465.
- 3-iodo-L-tyrosine [cytosol] + Na+ [extracellular] <-> Na+ [cytosol] + 3-iodo-L-tyrosine [extracellular]. Transport of 3-Iodo-L-Tyrosine, no gene assigned.
- 3,5-diiodo-L-tyrosine [cytosol] + Na+ [extracellular] <-> Na+ [cytosol] + 3,5-diiodo-L-tyrosine [extracellular]. Transport of 3, 5-Diiodo-L-Tyrosine, no gene assigned.
- 13-cis-retinoate [cytosol] <-> 13-cis-retinoate [extracellular]. Transport of 13-Cis-Retinoate, no gene assigned.
- 9-cis-retinoate [cytosol] <-> 9-cis-retinoate [extracellular]. Transport of 9-Cis-Retinoate, no gene assigned.
- 2,5-dihydroxybenzoate [cytosol] <-> 2,5-dihydroxybenzoate [extracellular]. 2, 5-Dihydroxybenzoate Diffusion, Cytosol, no gene assigned.
- formyl-N-acetyl-5-methoxykynurenamine [cytosol] <-> formyl-N-acetyl-5-methoxykynurenamine [extracellular]. Formyl-N-Acetyl-5-Methoxykynurenamine Diffusion, Cytosol, no gene assigned.
- peroxynitrite [cytosol] <-> peroxynitrite [extracellular]. Peroxynitrite Diffusion, Cytosol, no gene assigned. PMID 19267456.
- homocysteine-thiolactone [cytosol] <-> homocysteine-thiolactone [extracellular]. Transport of HomocysteineThiolactone, no gene assigned. PMID 22406444.
- ATP [cytosol] + gamma-glutamyl-cysteine [cytosol] + H2O [cytosol] -> ADP [cytosol] + H+ [cytosol] + Pi [cytosol] + gamma-glutamyl-cysteine [extracellular]. Transport (ATP-Dependent) into Extracellular Space, no gene assigned. PMID 12897433.
- melatonin [cytosol] -> melatonin [extracellular]. Melatonin Diffusion, Cytosol, no gene assigned. PMID 15649735.
- 6-hydroxymelatonin [cytosol] -> 6-hydroxymelatonin [extracellular]. 6-Hydroxymelatonin Diffusion, Cytosol, no gene assigned.
- picolinic acid [cytosol] <-> picolinic acid [extracellular]. Assumed Passive Diffusion into Extracellular Space, no gene assigned.
- uroporphyrin I [cytosol] <-> uroporphyrin I [extracellular]. Assumed Passive Diffusion into Extracellular Space, no gene assigned.
- porphobilinogen [cytosol] <-> porphobilinogen [extracellular]. Assumed Passive Diffusion into Extracellular Space, no gene assigned.
- propane-1,2-diol [cytosol] <-> propane-1,2-diol [extracellular]. Assumed Passive Diffusion into Extracellular Space, no gene assigned.
- S-adenosylmethioninamine [cytosol] -> S-adenosylmethioninamine [extracellular]. Assumed Passive Diffusion into Extracellular Space, no gene assigned. PMID 12031851. Closed in the default model.
- L-xylulose [cytosol] <-> L-xylulose [extracellular]. Assumed Passive Diffusion into Extracellular Space, no gene assigned.
- D-xylulose [cytosol] <-> D-xylulose [extracellular]. Assumed Passive Diffusion into Extracellular Space, no gene assigned.
- D-gluconic acid [cytosol] <-> D-gluconic acid [extracellular]. Assumed Passive Diffusion into Extracellular Space, no gene assigned.
- malonic-dialdehyde [cytosol] <-> malonic-dialdehyde [extracellular]. Assumed Passive Diffusion into Extracellular Space, no gene assigned. PMID 7132582.
- imidazole-4-acetate [extracellular] <-> imidazole-4-acetate [cytosol]. Assumed Passive Diffusion into Extracellular Space, no gene assigned.
- sphinganine [extracellular] <-> sphinganine [cytosol]. Passive Diffusion into Extracellular Space, no gene assigned. PMID 16009329, 25133174.
- sphinganine [cytosol] <-> sphinganine [endoplasmic reticulum]. MAR08737, no gene assigned.
- 2-arachidonoylglycerol [cytosol] <-> 2-arachidonoylglycerol [extracellular]. Assumed Passive Diffusion into Extracellular Space, no gene assigned. PMID 16808043, 25817877.
- 12,13-hydroxyoctadec-9(z)-enoate [cytosol] + ATP [cytosol] + H2O [cytosol] -> ADP [cytosol] + H+ [cytosol] + Pi [cytosol] + 12,13-hydroxyoctadec-9(z)-enoate [extracellular]. Transport (ATP-Dependent) into Extracellular Space, no gene assigned. PMID 9831619, 5555776, 23104810.
- 9,10-hydroxyoctadec-12(Z)-enoate [cytosol] + ATP [cytosol] + H2O [cytosol] -> ADP [cytosol] + H+ [cytosol] + Pi [cytosol] + 9,10-hydroxyoctadec-12(Z)-enoate [extracellular]. Transport (ATP-Dependent) into Extracellular Space, no gene assigned. PMID 9831619, 5555776, 23104810.
- fructose-1,6-bisphosphate [cytosol] <-> fructose-1,6-bisphosphate [extracellular]. Transport to Extracellular Space, no gene assigned.
- cocaine [extracellular] <-> cocaine [cytosol]. Transport of Cocaine, no gene assigned.
- cocaine [cytosol] <-> cocaine [endoplasmic reticulum]. Transport of Cocaine, Endoplasmic Reticulum, no gene assigned.
- 5-amino-2-oxopentanoic acid [peroxisome] <-> 5-amino-2-oxopentanoic acid [cytosol]. Transport of 5-Amino-2-Oxopentanoic Acid, Peroxisome, no gene assigned.
- 5-amino-2-oxopentanoic acid [cytosol] <-> 5-amino-2-oxopentanoic acid [extracellular]. Transport of 5-Amino-2-Oxopentanoic Acid, Extracellular, no gene assigned.
- lanosterol [endoplasmic reticulum] -> lanosterol [cytosol]. Transport of Lanosterol, Endoplasmic Reticulum, no gene assigned. Closed in the default model.
- lanosterol [cytosol] -> lanosterol [extracellular]. Transport of Lanosterol, no gene assigned. PMID 10998465.
- Dopamine 4-O-Sulphate [cytosol] -> Dopamine 4-O-Sulphate [extracellular]. Dopamine 4-0-Sulfate Transport (Diffusion), no gene assigned. PMID 23826355.
- ATP [cytosol] + H2O [cytosol] + Dopamine-4-O-Glucuronide [cytosol] -> ADP [cytosol] + H+ [cytosol] + Pi [cytosol] + Dopamine-4-O-Glucuronide [extracellular]. Dopamine 4-O-Glucuronide Transport (EC 3.6.3.44), encoded by ABCC1.
- ATP [cytosol] + H2O [cytosol] + Dopamine-3-O-Glucuronide [cytosol] -> ADP [cytosol] + H+ [cytosol] + Pi [cytosol] + Dopamine-3-O-Glucuronide [extracellular]. Dopamine 3-O-Glucuronide Transport (EC 3.6.3.44), encoded by ABCC1. PMID 8640791.
- 5-S-glutathionyl-L-dopa [cytosol] + ATP [cytosol] + H2O [cytosol] -> ADP [cytosol] + H+ [cytosol] + Pi [cytosol] + 5-S-glutathionyl-L-dopa [extracellular]. Transport of 5-S-Glutathionyl-L-Dopa (EC 3.6.3.44), encoded by RALBP1 or ABCC1. PMID 9164836.
- 5-S-cysteinyldopa [cytosol] -> 5-S-cysteinyldopa [extracellular]. Transport of 5-S-Cysteinyldopa, no gene assigned. Closed in the default model.
- ATP [cytosol] + H2O [cytosol] + 4-S-Glutathionyl-5,6-Dihydroxyindoline [cytosol] -> ADP [cytosol] + H+ [cytosol] + Pi [cytosol] + 4-S-Glutathionyl-5,6-Dihydroxyindoline [extracellular]. Transport of 4-S-Glutathionyl-5, 6-Dihydroxyindoline, no gene assigned.
- 5-S-Cysteinyldopamine [cytosol] -> 5-S-Cysteinyldopamine [extracellular]. Transport of 5-S-Cysteinyldopamine, no gene assigned. Closed in the default model.
- 5-S-glutathionyl-dopamine [cytosol] + ATP [cytosol] + H2O [cytosol] -> ADP [cytosol] + H+ [cytosol] + Pi [cytosol] + 5-S-glutathionyl-dopamine [extracellular]. Transport of 5-S-Glutathionyl-Dopamine (EC 3.6.3.44), encoded by RALBP1 or ABCC1.
- 6,7-dihydroxy-1,2,3,4-tetrahydroisoquinoline [cytosol] -> 6,7-dihydroxy-1,2,3,4-tetrahydroisoquinoline [extracellular]. Transport of 6, 7-Dihydroxy-1, 2, 3, 4-Tetrahydroisoquinoline, no gene assigned. PMID 8420138. Closed in the default model.
- 1,2-dehydrosalsolinol [cytosol] -> 1,2-dehydrosalsolinol [extracellular]. Transport of 6, 7-Dihydroxy-1, 2, 3, 4-Tetrahydroisoquinoline, no gene assigned. PMID 8420138. Closed in the default model.
- GA1 [extracellular] -> GA1 [lysosome]. Ganglioside Ga1 (Asialo Gm1) Endocytosis, no gene assigned.
- Galactosyl Glucosyl Ceramide [extracellular] -> Galactosyl Glucosyl Ceramide [Golgi apparatus]. Lactosylceramide Endocytosis, no gene assigned. Closed in the default model.
- Galactosyl Glucosyl Ceramide [extracellular] -> Galactosyl Glucosyl Ceramide [lysosome]. Lactosylceramide Endocytosis, no gene assigned. Closed in the default model.
- GD3 [extracellular] -> GD3 [Golgi apparatus]. Ganglioside Gd3 Endocytosis, no gene assigned.
- GD3 [extracellular] -> GD3 [lysosome]. Ganglioside Gd3 Endocytosis, no gene assigned.
- GD3 [lysosome] -> GD3 [cytosol]. Transport of Gd3, Lysosomal, no gene assigned.
- Ganglioside Gm1 [extracellular] -> Ganglioside Gm1 [lysosome]. Ganglioside Gm1 Endocytosis, no gene assigned.
- GM2 [extracellular] -> GM2 [Golgi apparatus]. Ganglioside Gm2 Endocytosis, no gene assigned.
- GM2 [extracellular] -> GM2 [lysosome]. Ganglioside Gm2 Endocytosis, no gene assigned. Closed in the default model.
- 19-hydroxytestosterone [cytosol] <-> 19-hydroxytestosterone [endoplasmic reticulum]. Omega Hydroxy Testosterone Transport, no gene assigned.
- UDP-galactose [cytosol] -> UDP-galactose [nucleus]. UDPgalactose Transport (Nuclear), no gene assigned. Closed in the default model.
- UDP-galactose [cytosol] -> UDP-galactose [endoplasmic reticulum]. UDPgalactose Transport, Endoplasmatic Reticulum, no gene assigned. Closed in the default model.
- (9Z,12Z,15Z,18Z)-tetracosatetraenoyl-CoA [cytosol] <-> (9Z,12Z,15Z,18Z)-tetracosatetraenoyl-CoA [mitochondria]. Fatty Acid Intracellular Transport, Mitochondrial, no gene assigned.
- (6Z,9Z,12Z,15Z,18Z)-tetracosapentaenoyl-CoA [cytosol] <-> (6Z,9Z,12Z,15Z,18Z)-tetracosapentaenoyl-CoA [mitochondria]. Fatty Acid Intracellular Transport, Mitochondrial, no gene assigned.
- (9Z,12Z,15Z,18Z,21Z)-tetracosapentaenoyl-CoA [cytosol] <-> (9Z,12Z,15Z,18Z,21Z)-tetracosapentaenoyl-CoA [mitochondria]. Fatty Acid Intracellular Transport, Mitochondrial, no gene assigned.
- 3,4-Dihydroxyphenylethanol [extracellular] <-> 3,4-Dihydroxyphenylethanol [cytosol]. Transport of 3, 4-Dihydroxyphenylethanol via Passive Diffusion, no gene assigned.
- D-galactosyl-N-acylsphingosine [cytosol] -> D-galactosyl-N-acylsphingosine [endoplasmic reticulum]. Galactocerebroside Intracellular Transport, no gene assigned. Closed in the default model.
- D-galactosyl-N-acylsphingosine [cytosol] -> D-galactosyl-N-acylsphingosine [nucleus]. Galactocerebroside Intracellular Transport, no gene assigned. Closed in the default model.
- ceramide pool [cytosol] -> ceramide pool [nucleus]. Ceramide Transport Protei, no gene assigned. Closed in the default model.
- GD1a [Golgi apparatus] -> GD1a [cytosol]. Transport of Gd1A, no gene assigned. Closed in the default model.
- ADP [Golgi apparatus] + ATP [cytosol] -> ADP [cytosol] + ATP [Golgi apparatus]. ADP/ATP Transporter, Golgi, no gene assigned.
- GD1b [cytosol] -> GD1b [lysosome]. Transport of Gd1B, no gene assigned. Closed in the default model.
- PAP [lysosome] -> PAP [cytosol]. Adenosine 3', 5'-Bisphosphate Lysosome Transport, no gene assigned. Closed in the default model.
- ATP [cytosol] + H2O [cytosol] + Cholic acid-24glucuronide, CA-24G [cytosol] -> ADP [cytosol] + H+ [cytosol] + Pi [cytosol] + Cholic acid-24glucuronide, CA-24G [extracellular]. Glucuronidated bile acid excretion (CA-24G), encoded by ABCC2 or ABCC3 or ABCG2. PMID 10529008, 25210150. Closed in the default model.
- Cholic acid-24glucuronide, CA-24G [cytosol] -> Cholic acid-24glucuronide, CA-24G [endoplasmic reticulum]. Glucuronidated Compound Transport (CA-24G), no gene assigned. Closed in the default model.
- ATP [cytosol] + H2O [cytosol] + Chenodeoxycholic acid-24glucuronide, CDCA-24G [cytosol] -> ADP [cytosol] + H+ [cytosol] + Pi [cytosol] + Chenodeoxycholic acid-24glucuronide, CDCA-24G [extracellular]. Glucuronidated bile acid excretion (CDCA-24G), encoded by ABCC2 or ABCB11 or ABCC3 or ABCG2. PMID 10529008, 25210150. Closed in the default model.
- Chenodeoxycholic acid-24glucuronide, CDCA-24G [cytosol] -> Chenodeoxycholic acid-24glucuronide, CDCA-24G [endoplasmic reticulum]. Glucuronidated Compound Transport (CDCA-24G), no gene assigned. Closed in the default model.
- ATP [cytosol] + H2O [cytosol] + Chenodeoxycholic acid-3glucuronide, CDCA-3G [cytosol] -> ADP [cytosol] + H+ [cytosol] + Pi [cytosol] + Chenodeoxycholic acid-3glucuronide, CDCA-3G [extracellular]. Glucuronidated bile acid excretion (CDCA-3G), encoded by ABCC2 or ABCB11 or ABCC3 or ABCG2. PMID 10529008, 25210150. Closed in the default model.
- Chenodeoxycholic acid-3glucuronide, CDCA-3G [cytosol] -> Chenodeoxycholic acid-3glucuronide, CDCA-3G [endoplasmic reticulum]. Glucuronidated Compound Transport (CDCA-3G), no gene assigned. Closed in the default model.
- ATP [cytosol] + H2O [cytosol] + Deoxycholic acid-24glucuronide, CDA-24G [cytosol] -> ADP [cytosol] + H+ [cytosol] + Pi [cytosol] + Deoxycholic acid-24glucuronide, CDA-24G [extracellular]. Glucuronidated bile acid excretion (DCA-24g), encoded by ABCC2 or ABCB11 or ABCC3 or ABCG2. PMID 10529008, 25210150. Closed in the default model.
- Deoxycholic acid-24glucuronide, CDA-24G [cytosol] -> Deoxycholic acid-24glucuronide, CDA-24G [endoplasmic reticulum]. Glucuronidated Compound Transport (DCA-24g), no gene assigned. Closed in the default model.
- ATP [cytosol] + H2O [cytosol] + Deoxycholic acid-3glucuronide, CDA-3G [cytosol] -> ADP [cytosol] + H+ [cytosol] + Pi [cytosol] + Deoxycholic acid-3glucuronide, CDA-3G [extracellular]. Glucuronidated bile acid excretion (DCA-3G), encoded by ABCC2 or ABCB11 or ABCC3 or ABCG2. PMID 10529008, 25210150. Closed in the default model.
- Deoxycholic acid-3glucuronide, CDA-3G [cytosol] -> Deoxycholic acid-3glucuronide, CDA-3G [endoplasmic reticulum]. Glucuronidated Compound Transport (DCA-3G), no gene assigned. Closed in the default model.
- ATP [cytosol] + H2O [cytosol] + Hyocholic acid-24glucuronide, HCA-24G [cytosol] -> ADP [cytosol] + H+ [cytosol] + Pi [cytosol] + Hyocholic acid-24glucuronide, HCA-24G [extracellular]. Glucuronidated bile acid excretion (HCA-24G), encoded by ABCC2 or ABCB11 or ABCC3 or ABCG2. PMID 10529008, 25210150. Closed in the default model.
- Hyocholic acid-24glucuronide, HCA-24G [cytosol] -> Hyocholic acid-24glucuronide, HCA-24G [endoplasmic reticulum]. Glucuronidated Compound Transport (HCA-24G), no gene assigned. Closed in the default model.
- ATP [cytosol] + H2O [cytosol] + Hyocholic acid-6glucuronide, HCA-6G [cytosol] -> ADP [cytosol] + H+ [cytosol] + Pi [cytosol] + Hyocholic acid-6glucuronide, HCA-6G [extracellular]. Glucuronidated bile acid excretion (HCA-6G), encoded by ABCC2 or ABCB11 or ABCC3 or ABCG2. PMID 10529008, 25210150. Closed in the default model.
- Hyocholic acid-6glucuronide, HCA-6G [cytosol] -> Hyocholic acid-6glucuronide, HCA-6G [endoplasmic reticulum]. Glucuronidated Compound Transport (HCA-6G), no gene assigned. Closed in the default model.
- ATP [cytosol] + H2O [cytosol] + Hyodeoxycholic acid-24glucuronide, HDCA-24G [cytosol] -> ADP [cytosol] + H+ [cytosol] + Pi [cytosol] + Hyodeoxycholic acid-24glucuronide, HDCA-24G [extracellular]. Glucuronidated bile acid excretion (HDCA-24G), encoded by ABCC2 or ABCB11 or ABCC3 or ABCG2. PMID 10529008, 25210150. Closed in the default model.
- Hyodeoxycholic acid-24glucuronide, HDCA-24G [cytosol] -> Hyodeoxycholic acid-24glucuronide, HDCA-24G [endoplasmic reticulum]. Glucuronidated Compound Transport (HDCA-24G), no gene assigned. Closed in the default model.
- ATP [cytosol] + H2O [cytosol] + Hyodeoxycholic acid-6glucuronide, HDCA-6G [cytosol] -> ADP [cytosol] + H+ [cytosol] + Pi [cytosol] + Hyodeoxycholic acid-6glucuronide, HDCA-6G [extracellular]. Glucuronidated bile acid excretion (HDCA-6G), encoded by ABCC2 or ABCB11 or ABCC3 or ABCG2. PMID 10529008, 25210150. Closed in the default model.
- Hyodeoxycholic acid-6glucuronide, HDCA-6G [cytosol] -> Hyodeoxycholic acid-6glucuronide, HDCA-6G [endoplasmic reticulum]. Glucuronidated Compound Transport (HDCA-6G), no gene assigned. Closed in the default model.
- ATP [cytosol] + H2O [cytosol] + Lithocholic acid-24glucuronide, CDCA-24G [cytosol] -> ADP [cytosol] + H+ [cytosol] + Pi [cytosol] + Lithocholic acid-24glucuronide, CDCA-24G [extracellular]. Glucuronidated bile acid excretion (LCA-24G), encoded by ABCC2 or ABCB11 or ABCC3 or ABCG2. PMID 10529008, 25210150. Closed in the default model.
- Lithocholic acid-24glucuronide, CDCA-24G [cytosol] -> Lithocholic acid-24glucuronide, CDCA-24G [endoplasmic reticulum]. Glucuronidated Compound Transport (LCA-24G), no gene assigned. Closed in the default model.
- ATP [cytosol] + H2O [cytosol] + Lithocholic acid-3glucuronide, CDCA-3G [cytosol] -> ADP [cytosol] + H+ [cytosol] + Pi [cytosol] + Lithocholic acid-3glucuronide, CDCA-3G [extracellular]. Glucuronidated bile acid excretion (LCA-3G), encoded by ABCC2 or ABCB11 or ABCC3 or ABCG2. PMID 10529008, 25210150. Closed in the default model.
- Lithocholic acid-3glucuronide, CDCA-3G [cytosol] -> Lithocholic acid-3glucuronide, CDCA-3G [endoplasmic reticulum]. Glucuronidated Compound Transport (LCA-3G), no gene assigned. Closed in the default model.
- hyodeoxycholate [cytosol] -> hyodeoxycholate [endoplasmic reticulum]. Bile salt transport (hyodeoxycholic acid), no gene assigned. PMID 15975683. Closed in the default model.
- 1-alpha,25-dihydroxyvitamin D2 [mitochondria] -> 1-alpha,25-dihydroxyvitamin D2 [cytosol]. 1A25HVITD2tm, no gene assigned. Closed in the default model.
- 1-alpha,25-dihydroxyvitamin D2 [cytosol] -> 1-alpha,25-dihydroxyvitamin D2 [extracellular]. 1A25HVITD2t, no gene assigned. Closed in the default model.
- dCMP [mitochondria] -> dCMP [cytosol]. DCMPtm, no gene assigned. Closed in the default model.
- H+ [inner mitochondria] -> H+ [mitochondria]. Htmi, encoded by SLC25A14 or UCP1 or SLC25A27 or UCP3 or UCP2. Closed in the default model.
- biomass [cytosol] -> biomass [extracellular]. MAR10023, no gene assigned.
- acyl-CoA pool [cytosol] <-> acyl-CoA pool [peroxisome]. acyl-CoA pool transport (Cytosol to Peroxisome), no gene assigned.
- TAG-chylomicron pool [cytosol] -> TAG-chylomicron pool [extracellular]. TAG-chylomicron pool transport (Cytosol to Extracellular), no gene assigned.
- TAG-chylomicron pool [cytosol] <-> TAG-chylomicron pool [lysosome]. TAG-chylomicron pool transport (Cytosol to Lysosome), no gene assigned.
- 1,2-diacylglycerol-LD-PC pool [cytosol] <-> 1,2-diacylglycerol-LD-PC pool [Golgi apparatus]. 1,2-diacylglycerol-LD-PC pool transport(Cytosol to Golgi apparatus), no gene assigned.
- 1,2-diacylglycerol-LD-PC pool [cytosol] -> 1,2-diacylglycerol-LD-PC pool [nucleus]. 1,2-diacylglycerol-LD-PC pool transport(Cytosol to Nucleus), no gene assigned. Closed in the default model.
- 1,2-diacylglycerol-LD-PC pool [cytosol] -> 1,2-diacylglycerol-LD-PC pool [extracellular]. 1,2-diacylglycerol-LD-PC pool transport(Cytosol to Extracellular), no gene assigned. Closed in the default model.
- 1,2-diacylglycerol-LD-PI pool [cytosol] <-> 1,2-diacylglycerol-LD-PI pool [nucleus]. 1,2-diacylglycerol-LD-PI pool transport(Cytosol to Extracellular), no gene assigned.
- CDP-diacylglycerol-CL pool [cytosol] <-> CDP-diacylglycerol-CL pool [mitochondria]. CDP-diacylglycerol-CL pool transport(Cytosol to Mitochondria), no gene assigned.
- fatty acid-chylomicron pool [cytosol] -> fatty acid-chylomicron pool [extracellular]. fatty acid-chylomicron pool transport(Cytosol to Extracellular), no gene assigned. Closed in the default model.
- fatty acid-VLDL pool [cytosol] -> fatty acid-VLDL pool [extracellular]. fatty acid-VLDL pool transport(Cytosol to Extracellular), no gene assigned. Closed in the default model.
- phosphatidate-LD-PI pool [cytosol] <-> phosphatidate-LD-PI pool [mitochondria]. phosphatidate-LD-PI pool transport(Cytosol to Mitochondria), no gene assigned.
- phosphatidate-LD-PI pool [cytosol] -> phosphatidate-LD-PI pool [endoplasmic reticulum]. phosphatidate-LD-PI pool transport(Cytosol to Endoplasmic reticulum), no gene assigned. Closed in the default model.
- [protein] [cytosol] <-> [protein] [endoplasmic reticulum]. protein transport (Cytosol to Endoplasmic reticulum), no gene assigned.
- N-formyl-L-glutamate [cytosol] -> N-formyl-L-glutamate [extracellular]. N-formyl-L-glutamate transport (Cytosol to Extracellular), no gene assigned. Closed in the default model.
- ATP [cytosol] + H2O [cytosol] + taurodehydrocholic acid [cytosol] -> ADP [cytosol] + H+ [cytosol] + Pi [cytosol] + taurodehydrocholic acid [extracellular]. MAR10100, encoded by ABCB11 or ABCC3. PMID 17404808, 19498215. Closed in the default model.
- ATP [cytosol] + H2O [cytosol] + taurohyocholic acid [cytosol] -> ADP [cytosol] + H+ [cytosol] + Pi [cytosol] + taurohyocholic acid [extracellular]. MAR10101, encoded by ABCB11 or ABCC3. PMID 17404808, 19498215. Closed in the default model.
- ATP [cytosol] + H2O [cytosol] + glycohyocholic acid [cytosol] -> ADP [cytosol] + H+ [cytosol] + Pi [cytosol] + glycohyocholic acid [extracellular]. MAR10102, encoded by ABCB11 or ABCC3. PMID 17404808, 19498215. Closed in the default model.
- ATP [cytosol] + H2O [cytosol] + glycodehydrocholic acid [cytosol] -> ADP [cytosol] + H+ [cytosol] + Pi [cytosol] + glycodehydrocholic acid [extracellular]. MAR10109, encoded by ABCB11 or ABCC3. PMID 17404808, 19498215. Closed in the default model.
- ATP [cytosol] + H2O [cytosol] + tauro-omega-muricholic acid [cytosol] -> ADP [cytosol] + H+ [cytosol] + Pi [cytosol] + tauro-omega-muricholic acid [extracellular]. MAR10117, encoded by ABCB11 or ABCC3. PMID 17404808, 19498215. Closed in the default model.
- ATP [cytosol] + H2O [cytosol] + glycohyodeoxycholic acid [cytosol] -> ADP [cytosol] + H+ [cytosol] + Pi [cytosol] + glycohyodeoxycholic acid [extracellular]. MAR10126, encoded by ABCB11 or ABCC3. PMID 17404808, 19498215. Closed in the default model.
- activation-ppara [nucleus] -> activation-ppara [cytosol]. MAR00025, encoded by ME1 or TRIB3 or SULT2A1 or HMGCS1 or G0S2 or SLC27A1 or GLIPR1 or RGL1 or TNFRSF21 or TIAM2 or PLIN2 or NPAS2 or TXNRD1. PMID 12505311, 14999402, 19710929, 17604218, 16476485, 18288277, 16503871, 10529898, 11330046. Closed in the default model.
- activation-ppara [cytosol] -> activation-ppara [nucleus]. MAR00030, encoded by PDK4 or ABCB4 or FAS or SREBF1 or SCD or PLTP or SULT2A1 or CBX1 or CPT1A or APOA5 or EHHADH or ACADM or APOA1 or SLC27A1 or HMGCS2 or FADS2 or CD36 or MTTP or PLIN2 or FADS1 or ACSL1 or UGT2B4 or CPT2 or APOA2 or ACOX1 or FABP1 or ABCA1 or PLIN1 or PEX11A or SLC27A4 or GPD1 or ANGPTL4 or FASN or LPL or CIDEA or PNPLA2 or DGAT1 or PDIA2 or CYP4A11 or ACACA. PMID 12505311, 14999402, 19710929, 17604218, 16476485, 18288277, 16503871, 10529898, 11330046. Closed in the default model.
- 7alpha,12alpha-dihydroxycholest-4-en-3-one [endoplasmic reticulum] + ATP [endoplasmic reticulum] + H2O [endoplasmic reticulum] -> 7alpha,12alpha-dihydroxycholest-4-en-3-one [cytosol] + ADP [endoplasmic reticulum] + H+ [endoplasmic reticulum] + Pi [endoplasmic reticulum]. MAR01592, no gene assigned. PMID 12543708. Closed in the default model.
- 7alpha,12alpha-dihydroxycholest-4-en-3-one [cytosol] -> 7alpha,12alpha-dihydroxycholest-4-en-3-one [endoplasmic reticulum]. MAR01593, no gene assigned. PMID 12543708. Closed in the default model.
- 7alpha,12alpha-dihydroxycholest-4-en-3-one [cytosol] + ATP [cytosol] + H2O [cytosol] -> ADP [cytosol] + H+ [cytosol] + Pi [cytosol] + 7alpha,12alpha-dihydroxycholest-4-en-3-one [extracellular]. Transport of 7Alpha, 12Alpha-Dihydroxycholest-4-En-3-One, Active Transport, encoded by ABCB11 or ABCC3 or ABCC11. PMID 19498215. Closed in the default model.
- guanidine [cytosol] -> guanidine [extracellular]. MAR09581, encoded by SLC22A3 or SLC22A1. Closed in the default model.
- guanidine [extracellular] + H+ [extracellular] -> guanidine [cytosol] + H+ [cytosol]. MAR09582, encoded by SLC47A1 or SLC47A2. Closed in the default model.
- metformin [cytosol] -> metformin [extracellular]. MAR09583, encoded by SLC22A2 or SLC22A1. Closed in the default model.
- H+ [extracellular] + metformin [extracellular] -> H+ [cytosol] + metformin [cytosol]. MAR09584, encoded by SLC47A1 or SLC47A2. Closed in the default model.
- cholesterol [cytosol] <-> cholesterol [extracellular]. MAR00018, encoded by NPC1L1.
- cholesterol-ester pool [extracellular] -> cholesterol-ester pool [lysosome]. MAR00019, encoded by SCARB1. Closed in the default model.
- cholesterol-ester pool [lysosome] -> cholesterol-ester pool [endoplasmic reticulum]. MAR03597, no gene assigned.
- cholesterol-ester pool [cytosol] <-> cholesterol-ester pool [endoplasmic reticulum]. MAR00020, no gene assigned.
- glycerol [cytosol] -> glycerol [extracellular]. MAR00444, encoded by AQP7 or AQP3 or AQP7B. PMID 9124577. Closed in the default model.
- glycerol [extracellular] + H2O [extracellular] <-> glycerol [cytosol] + H2O [cytosol]. Water And Glycerol Transport by Aqp, encoded by AQP9 or AQP10 or AQP7 or AQP3.
- glycerol [cytosol] <-> glycerol [mitochondria]. MAR00446, no gene assigned. PMID 9124577.
- ATP [cytosol] + H2O [cytosol] + PE-LD pool [cytosol] -> ADP [cytosol] + H+ [cytosol] + PE-LD pool [extracellular] + Pi [cytosol]. MAR00469, no gene assigned. PMID 12663868, 16622704, 17404808. Closed in the default model.
- ATP [cytosol] + H2O [cytosol] + PE-LD pool [extracellular] -> ADP [cytosol] + H+ [cytosol] + PE-LD pool [cytosol] + Pi [cytosol]. Phosphatidylethanolamine Flippase (EC 3.6.3.1), encoded by ABCB4 or ATP8A1 or ATP10A. PMID 10198212, 10856717, 11353404. Closed in the default model.
- PE-LD pool [cytosol] -> PE-LD pool [mitochondria]. MAR08528, no gene assigned. Closed in the default model.
- PE-LD pool [cytosol] -> PE-LD pool [endoplasmic reticulum]. MAR00464, no gene assigned. Closed in the default model.
- ATP [cytosol] + H2O [cytosol] + PE-LD pool [cytosol] -> ADP [cytosol] + H+ [cytosol] + PE-LD pool [mitochondria] + Pi [cytosol]. Phosphatidylethanolamine Flippase (EC 3.6.3.1), encoded by ATP8A1 or ATP10A. PMID 10198212, 10856717, 11353404. Closed in the default model.
- PE-LD pool [extracellular] -> PE-LD pool [cytosol]. Phosphatidylethanolamine Transport (EC 2.3.1.12), no gene assigned. PMID 11591435, 12814641, 15599942, 1679347, 7487879, 8188243. Closed in the default model.
- ATP [endoplasmic reticulum] + cholesterol [endoplasmic reticulum] + H2O [endoplasmic reticulum] -> ADP [endoplasmic reticulum] + cholesterol [cytosol] + H+ [endoplasmic reticulum] + Pi [endoplasmic reticulum]. MAR01910, no gene assigned. PMID 15209530. Closed in the default model.
- ATP [cytosol] + cholesterol [cytosol] + H2O [cytosol] -> ADP [cytosol] + cholesterol [extracellular] + H+ [cytosol] + Pi [cytosol]. MAR01911, encoded by (ABCG5 and ABCG8) or ABCA1 or ABCG1. PMID 12663868, 16622704, 17404808. Closed in the default model.
- cholesterol + PAPS -> cholesterol-sulfate + H+ + PAP in the cytosol. MAR01919 (EC 2.8.2.2), encoded by SULT2B1 or SULT1A3.
- cholesterol-sulfate [cytosol] -> cholesterol-sulfate [endoplasmic reticulum]. MAR07949, no gene assigned. Closed in the default model.
- cholesterol-sulfate [cytosol] -> cholesterol-sulfate [extracellular]. Transport of Cholesterol Sulfate, Extracellular Space, within Lipoproteins, no gene assigned. PMID 10998465.
- cholesterol [cytosol] -> cholesterol [mitochondria]. MAR01915, no gene assigned. Closed in the default model.
- cholesterol [lysosome] <-> cholesterol [mitochondria]. MAR05046, encoded by STARD3.
- cholesterol [endoplasmic reticulum] <-> cholesterol [mitochondria]. Cholesterol Intracellular Transport, no gene assigned. PMID 12370263, 12770731.
- cholesterol [cytosol] -> cholesterol [lysosome]. MAR01917, encoded by HDLBP or NPC1. Closed in the default model.
- cholesterol [lysosome] -> cholesterol [endoplasmic reticulum]. MAR05045, no gene assigned. Closed in the default model.
- cholesterol [cytosol] <-> cholesterol [endoplasmic reticulum]. MAR01530, no gene assigned.
- ATP [endoplasmic reticulum] + cholesterol [endoplasmic reticulum] + H2O [endoplasmic reticulum] -> ADP [endoplasmic reticulum] + cholesterol [extracellular] + H+ [endoplasmic reticulum] + Pi [endoplasmic reticulum]. ATP-Binding Cassette (ABC) Tcdb:3.A.1.204.5, encoded by ABCG5 and ABCG8. PMID 15209530. Closed in the default model.
- cholesterol [cytosol] -> cholesterol [Golgi apparatus]. MAR01916, encoded by HDLBP or NPC1. Closed in the default model.
- ATP [cytosol] + cholesterol [Golgi apparatus] + H2O [cytosol] -> ADP [cytosol] + cholesterol [cytosol] + H+ [cytosol] + Pi [cytosol]. MAR08661, encoded by ABCA1. Closed in the default model.
- fructose [cytosol] <-> fructose [extracellular]. MAR04321, encoded by SLC2A9 or SLC2A11 or SLC2A8 or SLC2A5 or SLC2A2 or SLC2A7. PMID 12750891.
- fructose [extracellular] + Na+ [extracellular] -> fructose [cytosol] + Na+ [cytosol]. MAR08872, encoded by SLC5A9. Closed in the default model.
- adenosine [cytosol] + inosine [extracellular] <-> adenosine [extracellular] + inosine [cytosol]. MAR04844 (EC 2.3.1.85), encoded by FASN. PMID 1550832, 8438778.